A KEGG organism pathway
Organism: Streptomyces sp. fd1-xmd (Prokaryotes > Bacteria > Actinomycetota > Streptomyces)
Derived from the reference map by orthology, which does not show that the pathway is active here.
Only part of this genome's gene assignments is listed here.

[Reactions]
D-Tagatose 6-phosphate <=> D-Tagatose 1,6-bisphosphate. D-Tagatose 6-phosphate + ATP <=> D-Tagatose 1,6-bisphosphate + ADP (R03236, EC 2.7.1.11). Catalysed by ATP-dependent phosphofructokinase / diphosphate-dependent phosphofructokinase: B1K54_06435.

Name of this pathway: Galactose metabolism - Streptomyces sp. fd1-xmd
KEGG pathway stfd00052
Class: Metabolism > Carbohydrate metabolism
